De Novo Triacylglycerol Biosynthesis TG(22:0/18:3(6Z,9Z,12Z)/20:4(8Z,11Z,14Z,17Z)) (PW155070)

Organism: Bos taurus
Category: Metabolic
Propagated by homology from PW020723

Description:
A triglyceride (TG, triacylglycerol, TAG, or triacylglyceride) is an ester derived from glycerol and three fatty acids. Triglycerides are the main constituents of body fat in humans and other animals, as well as vegetable fat. They are also present in the blood to enable the bidirectional transference of adipose fat and blood glucose from the liver, and are a major component of human skin oils. (Wikipedia) De novo biosynthesis of triglycerides is also known as the phosphatidic acid pathway, and it is mainly associated with the liver and adipose tissue. All membrane-localized enzymes are coloured dark green in the image. First, dihydroxyacetone phosphate (or glycerone phosphate) from glycolysis is used by the cytosolic enzyme glycerol-3-phosphate dehydrogenase [NAD(+)] to synthesize sn-glycerol 3-phosphate. Second, the mitochondrial outer membrane enzyme glycerol-3-phosphate acyltransferase esterifies an acyl-group to the sn-1 position of sn-glycerol 3-phosphate to form 1-acyl-sn-glycerol 3-phosphate (lysophosphatidic acid or LPA). The next three steps are localized to the endoplasmic reticulum membrane. The enzyme 1-acyl-sn-glycerol-3-phosphate acyltransferase converts LPA into phosphatidic acid (1,2-diacyl-sn-glycerol 3-phosphate) by esterifying an acyl-group to the sn-2 position of the glycerol backbone. Next, magnesium-dependent phosphatidate phosphatase catalyzes the conversion of phosphatidic acid into diacylglycerol. Last, the enzyme diacylglycerol O-acyltransferase synthesizes triacylglycerol from diacylglycerol and a fatty acyl-CoA.

Proteins:
Glycerol-3-phosphate dehydrogenase [NAD(+)], cytoplasmic (GPD1, Q5EA88)

Metabolites:
Coenzyme A; DG(22:0/18:3(6Z,9Z,12Z)/0:0); Dihydroxyacetone phosphate; Docosanoyl-CoA; Eicosatetraenoyl-CoA; Glycerol 3-phosphate; Hydrogen Ion; LysoPA(22:0/0:0); NAD; NADH; PA(22:0/18:3(6Z,9Z,12Z)); Phosphate; TG(22:0/18:3(6Z,9Z,12Z)/20:4(8Z,11Z,14Z,17Z)); Water; γ-Linolenoyl-CoA

Reactions among these elements:
1. Dihydroxyacetone phosphate + NADH => Glycerol 3-phosphate + NAD; catalyst: Glycerol-3-phosphate dehydrogenase [NAD(+)], cytoplasmic (GPD1)
2. Docosanoyl-CoA + Glycerol 3-phosphate => Coenzyme A + LysoPA(22:0/0:0); catalyst: Glycerol-3-phosphate acyltransferase (GNPAT)
3. LysoPA(22:0/0:0) + γ-Linolenoyl-CoA => Coenzyme A + PA(22:0/18:3(6Z,9Z,12Z)); catalyst: 1-Acyl-sn-glycerol-3-phosphate acyltransferase
4. PA(22:0/18:3(6Z,9Z,12Z)) + Water => DG(22:0/18:3(6Z,9Z,12Z)/0:0) + Phosphate; catalyst: Phosphatidate phosphatase
5. DG(22:0/18:3(6Z,9Z,12Z)/0:0) + Eicosatetraenoyl-CoA => TG(22:0/18:3(6Z,9Z,12Z)/20:4(8Z,11Z,14Z,17Z)) + Coenzyme A; catalyst: Diacylglycerol O-acyltransferase